Metabolic pathways - Jeongeupia sp. HS-3 (part 2 of 7)
KEGG pathway jes01100
Organism: Jeongeupia sp. HS-3 (Prokaryotes > Bacteria > Betaproteobacteria > Jeongeupia)
Genes are placed on KEGG's reference pathway by orthology. The organism may not use every step.

## Glycolysis (Embden-Meyerhof pathway), glucose => pyruvate (module M00001, complete in this genome)
6) D-Glyceraldehyde 3-phosphate <=> 3-Phospho-D-glyceroyl phosphate. D-Glyceraldehyde 3-phosphate + Orthophosphate + NAD+ <=> 3-Phospho-D-glyceroyl phosphate + NADH + H+ (R01061, EC 1.2.1.12). Catalysed by glyceraldehyde 3-phosphate dehydrogenase (phosphorylating): gapA (JHS3_03860).
7) 3-Phospho-D-glyceroyl phosphate <=> 3-Phospho-D-glycerate. ATP + 3-Phospho-D-glycerate <=> ADP + 3-Phospho-D-glyceroyl phosphate (R01512, EC 2.7.2.3). Catalysed by phosphoglycerate kinase: pgk_1 (JHS3_05880), pgk_2 (JHS3_30830).
8) 3-Phospho-D-glycerate <=> 2-Phospho-D-glycerate. 2-Phospho-D-glycerate <=> 3-Phospho-D-glycerate (R01518, EC 5.4.2.11, 5.4.2.12). Catalysed by 2,3-bisphosphoglycerate-dependent phosphoglycerate mutase: gpmA (JHS3_21270); 2,3-bisphosphoglycerate-independent phosphoglycerate mutase: gpmI (JHS3_19390).
9) 2-Phospho-D-glycerate <=> Phosphoenolpyruvate. 2-Phospho-D-glycerate <=> Phosphoenolpyruvate + H2O (R00658, EC 4.2.1.11). Catalysed by enolase 1/2/3: eno (JHS3_09660).
10) Phosphoenolpyruvate <=> Pyruvate. ATP + Pyruvate <=> ADP + Phosphoenolpyruvate (R00200, EC 2.7.1.40). Catalysed by pyruvate kinase: pyk_1 (JHS3_13360), pykA (JHS3_24360), pyk_2 (JHS3_30390).

## Lysine biosynthesis, succinyl-DAP pathway, aspartate => lysine (module M00016, complete in this genome)
1) L-Aspartate <=> 4-Phospho-L-aspartate. ATP + L-Aspartate <=> ADP + 4-Phospho-L-aspartate (R00480, EC 2.7.2.4). Catalysed by aspartate kinase: lysC (JHS3_03380).
2) 4-Phospho-L-aspartate <=> L-Aspartate 4-semialdehyde. L-Aspartate 4-semialdehyde + Orthophosphate + NADP+ <=> 4-Phospho-L-aspartate + NADPH + H+ (R02291, EC 1.2.1.11). Catalysed by aspartate-semialdehyde dehydrogenase: asd (JHS3_29680).
3) L-Aspartate 4-semialdehyde <=> (2S,4S)-4-Hydroxy-2,3,4,5-tetrahydrodipicolinate. L-Aspartate 4-semialdehyde + Pyruvate <=> (2S,4S)-4-Hydroxy-2,3,4,5-tetrahydrodipicolinate + H2O (R10147, EC 4.3.3.7). Catalysed by 4-hydroxy-tetrahydrodipicolinate synthase: dapA (JHS3_07850).
4) (2S,4S)-4-Hydroxy-2,3,4,5-tetrahydrodipicolinate <=> 2,3,4,5-Tetrahydrodipicolinate. 2,3,4,5-Tetrahydrodipicolinate + NAD+ + H2O <=> (2S,4S)-4-Hydroxy-2,3,4,5-tetrahydrodipicolinate + NADH + H+ (R04198, EC 1.17.1.8). Catalysed by 4-hydroxy-tetrahydrodipicolinate reductase: dapB (JHS3_16260). Alternatively: 2,3,4,5-Tetrahydrodipicolinate + NADP+ + H2O <=> (2S,4S)-4-Hydroxy-2,3,4,5-tetrahydrodipicolinate + NADPH + H+ (R04199, EC 1.17.1.8). Catalysed by 4-hydroxy-tetrahydrodipicolinate reductase: dapB.
5) 2,3,4,5-Tetrahydrodipicolinate <=> N-Succinyl-2-L-amino-6-oxoheptanedioate. Succinyl-CoA + 2,3,4,5-Tetrahydrodipicolinate + H2O <=> CoA + N-Succinyl-2-L-amino-6-oxoheptanedioate (R04365, EC 2.3.1.117). Catalysed by 2,3,4,5-tetrahydropyridine-2,6-dicarboxylate N-succinyltransferase: dapD (JHS3_09960).
6) N-Succinyl-2-L-amino-6-oxoheptanedioate <=> N-Succinyl-LL-2,6-diaminoheptanedioate. N-Succinyl-LL-2,6-diaminoheptanedioate + 2-Oxoglutarate <=> N-Succinyl-2-L-amino-6-oxoheptanedioate + L-Glutamate (R04475, EC 2.6.1.17). Catalysed by N-succinyldiaminopimelate aminotransferase: JHS3_09970.
7) N-Succinyl-LL-2,6-diaminoheptanedioate <=> LL-2,6-Diaminoheptanedioate. N-Succinyl-LL-2,6-diaminoheptanedioate + H2O <=> Succinate + LL-2,6-Diaminoheptanedioate (R02734, EC 3.5.1.18). Catalysed by succinyl-diaminopimelate desuccinylase: dapE (JHS3_08550).
8) LL-2,6-Diaminoheptanedioate <=> meso-2,6-Diaminoheptanedioate (R02735, EC 5.1.1.7). Catalysed by diaminopimelate epimerase: dapF (JHS3_21040).
9) meso-2,6-Diaminoheptanedioate <=> L-Lysine. meso-2,6-Diaminoheptanedioate <=> L-Lysine + CO2 (R00451, EC 4.1.1.20). Catalysed by diaminopimelate decarboxylase: lysA (JHS3_14350).

## Pimeloyl-ACP biosynthesis, BioC-BioH pathway, malonyl-ACP => pimeloyl-ACP (module M00572, complete in this genome)
1) Malonyl-[acyl-carrier protein] <=> Malonyl-[acp] methyl ester. S-Adenosyl-L-methionine + Malonyl-[acyl-carrier protein] <=> S-Adenosyl-L-homocysteine + Malonyl-[acp] methyl ester (R09543, EC 2.1.1.197). Catalysed by malonyl-CoA O-methyltransferase: bioC1 (JHS3_04970).
2) Malonyl-[acp] methyl ester <=> 3-Ketoglutaryl-[acp] methyl ester. Malonyl-[acp] methyl ester + Malonyl-[acyl-carrier protein] <=> 3-Ketoglutaryl-[acp] methyl ester + CO2 + Acyl-carrier protein (R10115, EC 2.3.1.179, 2.3.1.41). Catalysed by 3-oxoacyl-[acyl-carrier-protein] synthase I: JHS3_31180; 3-oxoacyl-[acyl-carrier-protein] synthase II: fabF-1, fabF.
3) 3-Ketoglutaryl-[acp] methyl ester <=> 3-Hydroxyglutaryl-[acp] methyl ester. 3-Ketoglutaryl-[acp] methyl ester + NADPH + H+ <=> 3-Hydroxyglutaryl-[acp] methyl ester + NADP+ (R10116, EC 1.1.1.100). Catalysed by 3-oxoacyl-[acyl-carrier protein] reductase: JHS3_14670, fabG_2, fabG_3.
4) 3-Hydroxyglutaryl-[acp] methyl ester <=> Enoylglutaryl-[acp] methyl ester. 3-Hydroxyglutaryl-[acp] methyl ester <=> Enoylglutaryl-[acp] methyl ester + H2O (R10117, EC 4.2.1.59). Catalysed by 3-hydroxyacyl-[acyl-carrier-protein] dehydratase: fabZ.
5) Enoylglutaryl-[acp] methyl ester <=> Glutaryl-[acp] methyl ester. Enoylglutaryl-[acp] methyl ester + NADPH + H+ <=> Glutaryl-[acp] methyl ester + NADP+ (R10118, EC 1.3.1.10). Catalysed by enoyl-[acyl-carrier protein] reductase I: fabI, fabI1.
6) Glutaryl-[acp] methyl ester <=> 3-Ketopimeloyl-[acp] methyl ester. Glutaryl-[acp] methyl ester + Malonyl-[acyl-carrier protein] <=> 3-Ketopimeloyl-[acp] methyl ester + CO2 + Acyl-carrier protein (R10119, EC 2.3.1.179, 2.3.1.41). Catalysed by 3-oxoacyl-[acyl-carrier-protein] synthase I: JHS3_31180; 3-oxoacyl-[acyl-carrier-protein] synthase II: fabF-1, fabF.
7) 3-Ketopimeloyl-[acp] methyl ester <=> 3-Hydroxypimeloyl-[acp] methyl ester. 3-Ketopimeloyl-[acp] methyl ester + NADPH + H+ <=> 3-Hydroxypimeloyl-[acp] methyl ester + NADP+ (R10120, EC 1.1.1.100). Catalysed by 3-oxoacyl-[acyl-carrier protein] reductase: JHS3_14670, fabG_2, fabG_3.
8) 3-Hydroxypimeloyl-[acp] methyl ester <=> Enoylpimeloyl-[acp] methyl ester. 3-Hydroxypimeloyl-[acp] methyl ester <=> Enoylpimeloyl-[acp] methyl ester + H2O (R10121, EC 4.2.1.59). Catalysed by 3-hydroxyacyl-[acyl-carrier-protein] dehydratase: fabZ.
9) Enoylpimeloyl-[acp] methyl ester <=> Pimeloyl-[acyl-carrier protein] methyl ester. Enoylpimeloyl-[acp] methyl ester + NADPH + H+ <=> Pimeloyl-[acyl-carrier protein] methyl ester + NADP+ (R10122, EC 1.3.1.10). Catalysed by enoyl-[acyl-carrier protein] reductase I: fabI, fabI1.
10) Pimeloyl-[acyl-carrier protein] methyl ester <=> Pimeloyl-[acyl-carrier protein]. Pimeloyl-[acyl-carrier protein] methyl ester + H2O <=> Pimeloyl-[acyl-carrier protein] + Methanol (R09725, EC 3.1.1.85). Catalysed by pimeloyl-[acyl-carrier protein] methyl ester esterase: bioH (JHS3_20130).

## Ubiquinone biosynthesis, prokaryotes, chorismate (+ polyprenyl-PP) => ubiquinol (module M00117, complete in this genome)
1) Chorismate <=> 4-Hydroxybenzoate. 4-Hydroxybenzoate + Pyruvate <=> Chorismate (R01302, EC 4.1.3.40). Catalysed by chorismate lyase: ubiC (JHS3_20230).
2) 4-Hydroxybenzoate + all-trans-Polyprenyl diphosphate <=> 4-Hydroxy-3-polyprenylbenzoate. all-trans-Polyprenyl diphosphate + 4-Hydroxybenzoate <=> 4-Hydroxy-3-polyprenylbenzoate + Diphosphate (R05000, EC 2.5.1.39). Catalysed by 4-hydroxybenzoate polyprenyltransferase: ubiA (JHS3_20240).
3) 4-Hydroxy-3-polyprenylbenzoate <=> 2-Polyprenylphenol. 2-Polyprenylphenol + CO2 <=> 4-Hydroxy-3-polyprenylbenzoate (R04985, EC 4.1.1.98). Catalysed by 4-hydroxy-3-polyprenylbenzoate decarboxylase: ubiD (JHS3_14410); flavin prenyltransferase: ubiX (JHS3_29630).
4) 2-Polyprenylphenol <=> 2-Polyprenyl-6-hydroxyphenol. 2-Polyprenylphenol + NADPH + H+ + Oxygen <=> 2-Polyprenyl-6-hydroxyphenol + NADP+ + H2O (R08768, EC 1.14.13.240). Catalysed by 2-polyprenylphenol 6-hydroxylase: JHS3_16720.
5) 2-Polyprenyl-6-hydroxyphenol <=> 2-Polyprenyl-6-methoxyphenol. 2-Polyprenyl-6-hydroxyphenol + S-Adenosyl-L-methionine <=> 2-Polyprenyl-6-methoxyphenol + S-Adenosyl-L-homocysteine (R08769, EC 2.1.1.222). Catalysed by 2-polyprenyl-6-hydroxyphenyl methylase / 3-demethylubiquinone-9 3-methyltransferase: ubiG (JHS3_05430).
6) 2-Polyprenyl-6-methoxyphenol <=> 2-Methoxy-6-all-trans-polyprenyl-1,4-benzoquinol. 2-Polyprenyl-6-methoxyphenol + Oxygen <=> 2-Methoxy-6-all-trans-polyprenyl-1,4-benzoquinol + H2O (R12658, EC 1.14.13.-). Catalysed by 2-octaprenyl-6-methoxyphenol hydroxylase: JHS3_20360.
7) 2-Methoxy-6-all-trans-polyprenyl-1,4-benzoquinol <=> 5-Methoxy-2-methyl-3-(all-trans-polyprenyl)benzene-1,4-diol. S-Adenosyl-L-methionine + 2-Methoxy-6-all-trans-polyprenyl-1,4-benzoquinol <=> S-Adenosyl-L-homocysteine + 5-Methoxy-2-methyl-3-(all-trans-polyprenyl)benzene-1,4-diol (R09737, EC 2.1.1.201). Catalysed by demethylmenaquinone methyltransferase / 2-methoxy-6-polyprenyl-1,4-benzoquinol methylase: ubiE (JHS3_30040).
8) 5-Methoxy-2-methyl-3-(all-trans-polyprenyl)benzene-1,4-diol <=> 3-Demethylubiquinol. 5-Methoxy-2-methyl-3-(all-trans-polyprenyl)benzene-1,4-diol + Reduced acceptor + Oxygen <=> 3-Demethylubiquinol + Acceptor + H2O (R12067, EC 1.14.99.60). Catalysed by 3-demethoxyubiquinol 3-hydroxylase: coq7 (JHS3_18950).
9) 3-Demethylubiquinol <=> Ubiquinol. S-Adenosyl-L-methionine + 3-Demethylubiquinol <=> S-Adenosyl-L-homocysteine + Ubiquinol (R12657, EC 2.1.1.64). Catalysed by 2-polyprenyl-6-hydroxyphenyl methylase / 3-demethylubiquinone-9 3-methyltransferase: ubiG.

## Deoxyribonucleotide biosynthesis, ADP/GDP/CDP/UDP => dATP/dGTP/dCTP/dUTP (module M00053, complete in this genome)
1) ADP <=> dADP. dADP + Thioredoxin disulfide + H2O <=> Thioredoxin + ADP (R02017, EC 1.17.4.1). Catalysed by ribonucleoside-diphosphate reductase alpha chain: nrdA (JHS3_05520); ribonucleoside-diphosphate reductase beta chain: nrdB (JHS3_05550).
2) dADP <=> dATP. ATP + dADP <=> ADP + dATP (R01137, EC 2.7.4.6). Catalysed by nucleoside-diphosphate kinase: ndk (JHS3_13950).
3) New starting compound: GDP <=> dGDP. dGDP + Thioredoxin disulfide + H2O <=> GDP + Thioredoxin (R02019, EC 1.17.4.1). Catalysed by ribonucleoside-diphosphate reductase alpha chain: nrdA; ribonucleoside-diphosphate reductase beta chain: nrdB.
4) dGDP <=> dGTP. ATP + dGDP <=> ADP + dGTP (R01857, EC 2.7.4.6). Catalysed by nucleoside-diphosphate kinase: ndk.
5) New starting compound: CDP <=> dCDP. dCDP + Thioredoxin disulfide + H2O <=> Thioredoxin + CDP (R02024, EC 1.17.4.1). Catalysed by ribonucleoside-diphosphate reductase alpha chain: nrdA; ribonucleoside-diphosphate reductase beta chain: nrdB.
6) dCDP <=> dCTP. ATP + dCDP <=> ADP + dCTP (R02326, EC 2.7.4.6). Catalysed by nucleoside-diphosphate kinase: ndk.
7) New starting compound: UDP <=> dUDP. dUDP + Thioredoxin disulfide + H2O <=> Thioredoxin + UDP (R02018, EC 1.17.4.1). Catalysed by ribonucleoside-diphosphate reductase alpha chain: nrdA; ribonucleoside-diphosphate reductase beta chain: nrdB.
8) dUDP <=> dUTP. ATP + dUDP <=> ADP + dUTP (R02331, EC 2.7.4.6). Catalysed by nucleoside-diphosphate kinase: ndk.

## Ubiquinone biosynthesis, O2-independent, prokaryotes, chorismate (+ polyprenyl-PP) => ubiquinol (module M00989, complete in this genome)
1) Chorismate <=> 4-Hydroxybenzoate. Reaction R01302 (ubiC), as in step 1 of module M00117.
2) 4-Hydroxybenzoate + all-trans-Polyprenyl diphosphate <=> 4-Hydroxy-3-polyprenylbenzoate. Reaction R05000 (ubiA), as in step 2 of module M00117.
3) 4-Hydroxy-3-polyprenylbenzoate <=> 2-Polyprenylphenol. Reaction R04985 (ubiD, ubiX), as in step 3 of module M00117.
4) 2-Polyprenylphenol <=> 2-Polyprenyl-6-hydroxyphenol. 2-Polyprenylphenol + Prephenate + Acceptor <=> 2-Polyprenyl-6-hydroxyphenol + Phenylpyruvate + CO2 + Reduced acceptor (R13439, EC 1.97.1.15). Catalysed by 2-(all-trans-polyprenyl)phenol 6-hydroxylase (prephenate) UbiU: JHS3_27350; 2-(all-trans-polyprenyl)phenol 6-hydroxylase (prephenate) UbiV: JHS3_27360.
5) 2-Polyprenyl-6-hydroxyphenol <=> 2-Polyprenyl-6-methoxyphenol. Reaction R08769 (ubiG), as in step 5 of module M00117.
6) 2-Polyprenyl-6-methoxyphenol <=> 2-Methoxy-6-all-trans-polyprenyl-1,4-benzoquinol. 2-Polyprenyl-6-methoxyphenol + Prephenate + Acceptor <=> 2-Methoxy-6-all-trans-polyprenyl-1,4-benzoquinol + Phenylpyruvate + CO2 + Reduced acceptor (R13440, EC 1.97.1.15). Catalysed by 2-(all-trans-polyprenyl)phenol 6-hydroxylase (prephenate) UbiU: JHS3_27350; 2-(all-trans-polyprenyl)phenol 6-hydroxylase (prephenate) UbiV: JHS3_27360.
7) 2-Methoxy-6-all-trans-polyprenyl-1,4-benzoquinol <=> 5-Methoxy-2-methyl-3-(all-trans-polyprenyl)benzene-1,4-diol. Reaction R09737 (ubiE), as in step 7 of module M00117.
8) 5-Methoxy-2-methyl-3-(all-trans-polyprenyl)benzene-1,4-diol <=> 3-Demethylubiquinol. 5-Methoxy-2-methyl-3-(all-trans-polyprenyl)benzene-1,4-diol + Prephenate + Acceptor <=> 3-Demethylubiquinol + Phenylpyruvate + CO2 + Reduced acceptor (R13441, EC 1.97.1.15). Catalysed by 2-(all-trans-polyprenyl)phenol 6-hydroxylase (prephenate) UbiU: JHS3_27350; 2-(all-trans-polyprenyl)phenol 6-hydroxylase (prephenate) UbiV: JHS3_27360.
9) 3-Demethylubiquinol <=> Ubiquinol. Reaction R12657 (ubiG), as in step 9 of module M00117.

## PreQ1 biosynthesis, GTP => 7-Aminomethyl-7-deazaguanine (module M00988, complete in this genome)
1) GTP <=> Formamidopyrimidine nucleoside triphosphate. Reaction R00428 (folE2), as in step 1 of module M00126.
2) Formamidopyrimidine nucleoside triphosphate <=> 2,5-Diaminopyrimidine nucleoside triphosphate. Reaction R05046 (folE2), as in step 2 of module M00126.
3) 2,5-Diaminopyrimidine nucleoside triphosphate <=> 2,5-Diamino-6-(5'-triphosphoryl-3',4'-trihydroxy-2'-oxopentyl)-amino-4-oxopyrimidine. Reaction R05048 (folE2), as in step 3 of module M00126.
4) 2,5-Diamino-6-(5'-triphosphoryl-3',4'-trihydroxy-2'-oxopentyl)-amino-4-oxopyrimidine <=> 7,8-Dihydroneopterin 3'-triphosphate. Reaction R04639 (folE2), as in step 4 of module M00126.
5) 7,8-Dihydroneopterin 3'-triphosphate <=> 6-Carboxy-5,6,7,8-tetrahydropterin. 7,8-Dihydroneopterin 3'-triphosphate + H2O <=> 6-Carboxy-5,6,7,8-tetrahydropterin + Acetaldehyde + Triphosphate (R09959, EC 4.1.2.50). Catalysed by 6-pyruvoyltetrahydropterin/6-carboxytetrahydropterin synthase: JHS3_29990.
6) 6-Carboxy-5,6,7,8-tetrahydropterin <=> 7-Carboxy-7-carbaguanine. 6-Carboxy-5,6,7,8-tetrahydropterin <=> 7-Carboxy-7-carbaguanine + Ammonia (R10002, EC 4.3.99.3). Catalysed by 7-carboxy-7-deazaguanine synthase: queE (JHS3_26580).
7) 7-Carboxy-7-carbaguanine <=> 7-Cyano-7-carbaguanine. 2 ATP + Ammonia + 7-Carboxy-7-carbaguanine <=> 2 AMP + 2 Diphosphate + 7-Cyano-7-carbaguanine (R09978, EC 6.3.4.20). Catalysed by 7-cyano-7-deazaguanine synthase: queC (JHS3_26560).
8) 7-Cyano-7-carbaguanine <=> 7-Aminomethyl-7-carbaguanine. 7-Aminomethyl-7-carbaguanine + 2 NADP+ <=> 7-Cyano-7-carbaguanine + 2 NADPH + 2 H+ (R07605, EC 1.7.1.13). Catalysed by 7-cyano-7-deazaguanine reductase: queF (JHS3_09990).

## Shikimate pathway, phosphoenolpyruvate + erythrose-4P => chorismate (module M00022, complete in this genome)
1) Phosphoenolpyruvate + D-Erythrose 4-phosphate <=> 2-Dehydro-3-deoxy-D-arabino-heptonate 7-phosphate. Phosphoenolpyruvate + D-Erythrose 4-phosphate + H2O <=> 2-Dehydro-3-deoxy-D-arabino-heptonate 7-phosphate + Orthophosphate (R01826, EC 2.5.1.54). Catalysed by 3-deoxy-7-phosphoheptulonate synthase: aroG (JHS3_26740); 3-deoxy-7-phosphoheptulonate synthase: aroF (JHS3_10820).
2) 2-Dehydro-3-deoxy-D-arabino-heptonate 7-phosphate <=> 3-Dehydroquinate. 2-Dehydro-3-deoxy-D-arabino-heptonate 7-phosphate <=> 3-Dehydroquinate + Orthophosphate (R03083, EC 4.2.3.4). Catalysed by 3-dehydroquinate synthase: aroB (JHS3_22240).
3) 3-Dehydroquinate <=> 3-Dehydroshikimate. 3-Dehydroquinate <=> 3-Dehydroshikimate + H2O (R03084, EC 4.2.1.10). Catalysed by 3-dehydroquinate dehydratase II: aroQ1 (JHS3_04880).
4) 3-Dehydroshikimate <=> Shikimate. Shikimate + NADP+ <=> 3-Dehydroshikimate + NADPH + H+ (R02413, EC 1.1.1.25). Catalysed by shikimate dehydrogenase: aroE (JHS3_30210).
5) Shikimate <=> Shikimate 3-phosphate. ATP + Shikimate <=> ADP + Shikimate 3-phosphate (R02412, EC 2.7.1.71). Catalysed by shikimate kinase: aroK (JHS3_22250).
6) Shikimate 3-phosphate <=> 5-O-(1-Carboxyvinyl)-3-phosphoshikimate. Phosphoenolpyruvate + Shikimate 3-phosphate <=> Orthophosphate + 5-O-(1-Carboxyvinyl)-3-phosphoshikimate (R03460, EC 2.5.1.19). Catalysed by 3-phosphoshikimate 1-carboxyvinyltransferase: JHS3_17160.
7) 5-O-(1-Carboxyvinyl)-3-phosphoshikimate <=> Chorismate. 5-O-(1-Carboxyvinyl)-3-phosphoshikimate <=> Chorismate + Orthophosphate (R01714, EC 4.2.3.5). Catalysed by chorismate synthase: aroC (JHS3_03100).

## UDP-MurNAc biosynthesis, Fru-6P => UDP-MurNAc (module M00995, complete in this genome)
1) D-Fructose 6-phosphate <=> D-Glucosamine 6-phosphate. L-Glutamine + D-Fructose 6-phosphate <=> L-Glutamate + D-Glucosamine 6-phosphate (R00768, EC 2.6.1.16). Catalysed by glutamine---fructose-6-phosphate transaminase (isomerizing): glmS_2 (JHS3_30430).
2) D-Glucosamine 6-phosphate <=> alpha-D-Glucosamine 1-phosphate. alpha-D-Glucosamine 1-phosphate <=> D-Glucosamine 6-phosphate (R02060, EC 5.4.2.10). Catalysed by phosphoglucosamine mutase: glmM (JHS3_02680).
3) alpha-D-Glucosamine 1-phosphate <=> N-Acetyl-alpha-D-glucosamine 1-phosphate. Acetyl-CoA + alpha-D-Glucosamine 1-phosphate <=> CoA + N-Acetyl-alpha-D-glucosamine 1-phosphate (R05332, EC 2.3.1.157). Catalysed by bifunctional UDP-N-acetylglucosamine pyrophosphorylase / glucosamine-1-phosphate N-acetyltransferase: glmU (JHS3_24920).
4) N-Acetyl-alpha-D-glucosamine 1-phosphate <=> UDP-N-acetyl-alpha-D-glucosamine. UTP + N-Acetyl-alpha-D-glucosamine 1-phosphate <=> Diphosphate + UDP-N-acetyl-alpha-D-glucosamine (R00416, EC 2.7.7.23). Catalysed by bifunctional UDP-N-acetylglucosamine pyrophosphorylase / glucosamine-1-phosphate N-acetyltransferase: glmU.
5) UDP-N-acetyl-alpha-D-glucosamine <=> UDP-N-acetyl-3-(1-carboxyvinyl)-D-glucosamine. Phosphoenolpyruvate + UDP-N-acetyl-alpha-D-glucosamine <=> UDP-N-acetyl-3-(1-carboxyvinyl)-D-glucosamine + Orthophosphate (R00660, EC 2.5.1.7). Catalysed by UDP-N-acetylglucosamine 1-carboxyvinyltransferase: murA (JHS3_29140).
6) UDP-N-acetyl-3-(1-carboxyvinyl)-D-glucosamine <=> UDP-N-acetylmuramate. UDP-N-acetylmuramate + NAD+ <=> UDP-N-acetyl-3-(1-carboxyvinyl)-D-glucosamine + NADH + H+ (R03191, EC 1.3.1.98). Catalysed by UDP-N-acetylmuramate dehydrogenase: murB (JHS3_21580). Alternatively: UDP-N-acetylmuramate + NADP+ <=> UDP-N-acetyl-3-(1-carboxyvinyl)-D-glucosamine + NADPH + H+ (R03192, EC 1.3.1.98). Catalysed by UDP-N-acetylmuramate dehydrogenase: murB.

## Methylcitrate cycle (module M00982, complete in this genome)
1) Oxaloacetate + Propanoyl-CoA <=> 2-Methylcitrate. 2-Methylcitrate + CoA <=> Propanoyl-CoA + Oxaloacetate + H2O (R00931, EC 2.3.3.5). Catalysed by 2-methylcitrate synthase: prpC_1.
2) 2-Methylcitrate <=> 2-Methyl-trans-aconitate. Reaction R11263. No gene is listed for this step.
3) 2-Methyl-trans-aconitate <=> (Z)-But-2-ene-1,2,3-tricarboxylate. Reaction R11264. No gene is listed for this step.
* Alternative to steps 2-3: 2-Methylcitrate <=> (Z)-But-2-ene-1,2,3-tricarboxylate. 2-Methylcitrate <=> (Z)-But-2-ene-1,2,3-tricarboxylate + H2O (R04424, EC 4.2.1.79). Catalysed by 2-methylcitrate dehydratase: prpD (JHS3_07880).
4) (Z)-But-2-ene-1,2,3-tricarboxylate <=> (2S,3R)-3-Hydroxybutane-1,2,3-tricarboxylate. (2S,3R)-3-Hydroxybutane-1,2,3-tricarboxylate <=> (Z)-But-2-ene-1,2,3-tricarboxylate + H2O (R04425, EC 4.2.1.99). Catalysed by aconitate hydratase 2 / 2-methylisocitrate dehydratase: acnB; aconitate hydratase A / 2-methylisocitrate dehydratase: rpfA.
5) (2S,3R)-3-Hydroxybutane-1,2,3-tricarboxylate <=> Succinate. (2S,3R)-3-Hydroxybutane-1,2,3-tricarboxylate <=> Pyruvate + Succinate (R00409, EC 4.1.3.30). Catalysed by isocitrate/methylisocitrate lyase: aceA (JHS3_19610).
6) Succinate <=> Fumarate. Reaction R02164 (JHS3_07950, sdhB, sdhC, sdhD), as in step 8 of module M00009.
7) Fumarate <=> (S)-Malate. Reaction R01082 (JHS3_12140, fumC), as in step 9 of module M00009.
8) (S)-Malate <=> Oxaloacetate. Reaction R00342 (mdh), as in step 10 of module M00009.

## Tryptophan biosynthesis, chorismate => tryptophan (module M00023, complete in this genome)
1) Chorismate <=> Anthranilate. Chorismate + Ammonia <=> Anthranilate + Pyruvate + H2O (R00985, EC 4.1.3.27). Catalysed by anthranilate synthase component I: trpE_1 (JHS3_12060); anthranilate synthase component II: pabA (JHS3_12070). Alternatively: Chorismate + L-Glutamine <=> Anthranilate + Pyruvate + L-Glutamate (R00986, EC 4.1.3.27). Catalysed by anthranilate synthase component I: trpE_1; anthranilate synthase component II: pabA.
2) Anthranilate <=> N-(5-Phospho-D-ribosyl)anthranilate. N-(5-Phospho-D-ribosyl)anthranilate + Diphosphate <=> Anthranilate + 5-Phospho-alpha-D-ribose 1-diphosphate (R01073, EC 2.4.2.18). Catalysed by anthranilate phosphoribosyltransferase: trpD (JHS3_12090).
3) N-(5-Phospho-D-ribosyl)anthranilate <=> 1-(2-Carboxyphenylamino)-1-deoxy-D-ribulose 5-phosphate (R03509, EC 5.3.1.24). Catalysed by phosphoribosylanthranilate isomerase: trpF (JHS3_11730).
4) 1-(2-Carboxyphenylamino)-1-deoxy-D-ribulose 5-phosphate <=> Indoleglycerol phosphate. 1-(2-Carboxyphenylamino)-1-deoxy-D-ribulose 5-phosphate <=> Indoleglycerol phosphate + CO2 + H2O (R03508, EC 4.1.1.48). Catalysed by indole-3-glycerol phosphate synthase: trpC (JHS3_12100).
5) Indoleglycerol phosphate <=> L-Tryptophan. L-Serine + Indoleglycerol phosphate <=> L-Tryptophan + D-Glyceraldehyde 3-phosphate + H2O (R02722, EC 4.2.1.20). Catalysed by tryptophan synthase alpha chain: trpA (JHS3_11710); tryptophan synthase beta chain: trpB (JHS3_11720).

## Glyoxylate cycle (module M00012, complete in this genome)
1) Acetyl-CoA + Oxaloacetate <=> Citrate. Reaction R00351 (gltA, prpC_1), as in step 1 of module M00009.
2) Citrate <=> cis-Aconitate. Reaction R01325 (acnB, rpfA), as in step 2 of module M00009.
3) cis-Aconitate <=> Isocitrate. Reaction R01900 (acnB, rpfA), as in step 2 of module M00009.
4) Isocitrate <=> Glyoxylate. Isocitrate <=> Succinate + Glyoxylate (R00479, EC 4.1.3.1). Catalysed by isocitrate/methylisocitrate lyase: aceA.
5) Acetyl-CoA + Glyoxylate <=> (S)-Malate. (S)-Malate + CoA <=> Acetyl-CoA + H2O + Glyoxylate (R00472, EC 2.3.3.9). Catalysed by malate synthase: aceB (JHS3_19660).
6) (S)-Malate <=> Oxaloacetate. Reaction R00342 (mdh), as in step 10 of module M00009.

## Threonine biosynthesis, aspartate => homoserine => threonine (module M00018, complete in this genome)
1) L-Aspartate <=> 4-Phospho-L-aspartate. Reaction R00480 (lysC), as in step 1 of module M00016.
2) 4-Phospho-L-aspartate <=> L-Aspartate 4-semialdehyde. Reaction R02291 (asd), as in step 2 of module M00016.
3) L-Aspartate 4-semialdehyde <=> L-Homoserine. L-Homoserine + NAD+ <=> L-Aspartate 4-semialdehyde + NADH + H+ (R01773, EC 1.1.1.3). Catalysed by homoserine dehydrogenase: JHS3_18040. Alternatively: L-Homoserine + NADP+ <=> L-Aspartate 4-semialdehyde + NADPH + H+ (R01775, EC 1.1.1.3). Catalysed by homoserine dehydrogenase: JHS3_18040.
4) L-Homoserine <=> O-Phospho-L-homoserine. ATP + L-Homoserine <=> ADP + O-Phospho-L-homoserine (R01771, EC 2.7.1.39). Catalysed by homoserine kinase type II: thrB (JHS3_24730).
5) O-Phospho-L-homoserine <=> L-Threonine. O-Phospho-L-homoserine + H2O <=> L-Threonine + Orthophosphate (R01466, EC 4.2.3.1). Catalysed by threonine synthase: thrC (JHS3_18050).

## Pyrimidine deoxyribonucleotide biosynthesis, UDP => dTTP (module M00938, complete in this genome)
1) UDP <=> dUDP. Reaction R02018 (nrdA, nrdB), as in step 7 of module M00053.
2) dUDP <=> dUTP. Reaction R02331 (ndk), as in step 8 of module M00053.
3) dUTP <=> dUMP. dUTP + H2O <=> dUMP + Diphosphate (R02100, EC 3.6.1.23). Catalysed by dUTP diphosphatase: dut (JHS3_12430).
4) dUMP <=> dTMP. dUMP + 5,10-Methylenetetrahydrofolate <=> Dihydrofolate + dTMP (R02101, EC 2.1.1.45). Catalysed by thymidylate synthase: JHS3_10580.
5) dTMP <=> dTDP. ATP + dTMP <=> ADP + dTDP (R02094, EC 2.7.4.9). Catalysed by dTMP kinase: tmk (JHS3_16170).
6) dTDP <=> dTTP. ATP + dTDP <=> ADP + dTTP (R02093, EC 2.7.4.6). Catalysed by nucleoside-diphosphate kinase: ndk.

## Guanine ribonucleotide biosynthesis, IMP => GDP,GTP (module M00050, complete in this genome)
1) IMP <=> Xanthosine 5'-phosphate. IMP + NAD+ + H2O <=> Xanthosine 5'-phosphate + NADH + H+ (R01130, EC 1.1.1.205). Catalysed by IMP dehydrogenase: guaB (JHS3_14000).
2) Xanthosine 5'-phosphate <=> GMP. ATP + Xanthosine 5'-phosphate + Ammonia <=> AMP + Diphosphate + GMP (R01230, EC 6.3.5.2). Catalysed by GMP synthase (glutamine-hydrolysing): JHS3_07750, guaA (JHS3_16040). Alternatively: ATP + Xanthosine 5'-phosphate + L-Glutamine + H2O <=> AMP + Diphosphate + GMP + L-Glutamate (R01231, EC 6.3.5.2). Catalysed by GMP synthase (glutamine-hydrolysing): JHS3_07750, guaA.
3) GMP <=> GDP. ATP + GMP <=> ADP + GDP (R00332, EC 2.7.4.8). Catalysed by guanylate kinase: gmk (JHS3_20570).
4) GDP <=> GTP. ATP + GDP <=> ADP + GTP (R00330, EC 2.7.4.6). Catalysed by nucleoside-diphosphate kinase: ndk.

## Pyrimidine ribonucleotide biosynthesis, UMP => UDP/UTP,CDP/CTP (module M00052, complete in this genome)
1) UMP <=> UDP. ATP + UMP <=> ADP + UDP (R00158, EC 2.7.4.22). Catalysed by uridylate kinase: pyrH (JHS3_09130).
2) UDP <=> UTP. ATP + UDP <=> ADP + UTP (R00156, EC 2.7.4.6). Catalysed by nucleoside-diphosphate kinase: ndk.
3) UTP <=> CTP. ATP + UTP + Ammonia <=> ADP + Orthophosphate + CTP (R00571, EC 6.3.4.2). Catalysed by CTP synthase: pyrG (JHS3_09640). Alternatively: ATP + UTP + L-Glutamine + H2O <=> ADP + Orthophosphate + CTP + L-Glutamate (R00573, EC 6.3.4.2). Catalysed by CTP synthase: pyrG.
4) CTP <=> CDP. ATP + CDP <=> ADP + CTP (R00570, EC 2.7.4.6). Catalysed by nucleoside-diphosphate kinase: ndk.

## ADP-LDmanHep biosynthesis, sedoheptulose-7P => ADP-LDmanHep (module M00064, complete in this genome)
1) Sedoheptulose 7-phosphate <=> D-glycero-beta-D-manno-Heptose 7-phosphate (R05645, EC 5.3.1.28). Catalysed by D-sedoheptulose 7-phosphate isomerase: gmhA_1 (JHS3_00900), gmhA_2 (JHS3_30940).
2) D-glycero-beta-D-manno-Heptose 7-phosphate <=> D-glycero-beta-D-manno-Heptose 1,7-bisphosphate. ATP + D-glycero-beta-D-manno-Heptose 7-phosphate <=> ADP + D-glycero-beta-D-manno-Heptose 1,7-bisphosphate (R05646, EC 2.7.1.167). Catalysed by D-glycero-beta-D-manno-heptose-7-phosphate kinase: waaE (JHS3_10710).
3) D-glycero-beta-D-manno-Heptose 1,7-bisphosphate <=> D-glycero-beta-D-manno-Heptose 1-phosphate. D-glycero-beta-D-manno-Heptose 1,7-bisphosphate + H2O <=> D-glycero-beta-D-manno-Heptose 1-phosphate + Orthophosphate (R05647, EC 3.1.3.82). Catalysed by D-glycero-D-manno-heptose 1,7-bisphosphate phosphatase: JHS3_29830.
4) D-glycero-beta-D-manno-Heptose 1-phosphate <=> ADP-D-glycero-beta-D-manno-heptose. ATP + D-glycero-beta-D-manno-Heptose 1-phosphate <=> Diphosphate + ADP-D-glycero-beta-D-manno-heptose (R05644, EC 2.7.7.70). Catalysed by D-glycero-beta-D-manno-heptose 1-phosphate adenylyltransferase: JHS3_20070.
5) ADP-D-glycero-beta-D-manno-heptose <=> ADP-L-glycero-beta-D-manno-heptose (R05176, EC 5.1.3.20). Catalysed by ADP-L-glycero-D-manno-heptose 6-epimerase: hldD (JHS3_09350).

## NAD biosynthesis, aspartate => quinolinate => NAD (module M00115, complete in this genome)
1) L-Aspartate <=> Iminoaspartate. L-Aspartate + Oxygen <=> Iminoaspartate + Hydrogen peroxide (R00481, EC 1.4.3.16). Catalysed by L-aspartate oxidase: nadB (JHS3_07360).
2) Iminoaspartate <=> Quinolinate. Quinolinate + 2 H2O + Orthophosphate <=> Iminoaspartate + Glycerone phosphate (R04292, EC 2.5.1.72). Catalysed by quinolinate synthase: nadA (JHS3_17950).
3) Quinolinate <=> Nicotinate D-ribonucleotide. Nicotinate D-ribonucleotide + Diphosphate + CO2 <=> Quinolinate + 5-Phospho-alpha-D-ribose 1-diphosphate (R03348, EC 2.4.2.19). Catalysed by nicotinate-nucleotide pyrophosphorylase (carboxylating): nadC (JHS3_04220).
4) Nicotinate D-ribonucleotide <=> Deamino-NAD+. ATP + Nicotinate D-ribonucleotide <=> Diphosphate + Deamino-NAD+ (R03005, EC 2.7.7.1, 2.7.7.18). Catalysed by nicotinate-nucleotide adenylyltransferase: nadD (JHS3_24490); bifunctional NMN adenylyltransferase/nudix hydrolase: JHS3_17940.
5) Deamino-NAD+ <=> NAD+. ATP + Deamino-NAD+ + L-Glutamine + H2O <=> AMP + Diphosphate + NAD+ + L-Glutamate (R00257, EC 6.3.5.1). Catalysed by NAD+ synthase (glutamine-hydrolysing): nadE (JHS3_01640).

## Coenzyme A biosynthesis, pantothenate => CoA (module M00120, complete in this genome)
1) Pantothenate <=> D-4'-Phosphopantothenate. ATP + Pantothenate <=> ADP + D-4'-Phosphopantothenate (R03018, EC 2.7.1.33). Catalysed by type III pantothenate kinase: JHS3_20460.
2) D-4'-Phosphopantothenate <=> (R)-4'-Phosphopantothenoyl-L-cysteine. CTP + D-4'-Phosphopantothenate + L-Cysteine <=> CMP + Diphosphate + (R)-4'-Phosphopantothenoyl-L-cysteine (R04231, EC 6.3.2.5). Catalysed by phosphopantothenoylcysteine decarboxylase / phosphopantothenate---cysteine ligase: dfp (JHS3_12440).
3) (R)-4'-Phosphopantothenoyl-L-cysteine <=> Pantetheine 4'-phosphate. (R)-4'-Phosphopantothenoyl-L-cysteine <=> Pantetheine 4'-phosphate + CO2 (R03269, EC 4.1.1.36). Catalysed by phosphopantothenoylcysteine decarboxylase / phosphopantothenate---cysteine ligase: dfp.
4) Pantetheine 4'-phosphate <=> Dephospho-CoA. ATP + Pantetheine 4'-phosphate <=> Diphosphate + Dephospho-CoA (R03035, EC 2.7.7.3). Catalysed by pantetheine-phosphate adenylyltransferase: coaD (JHS3_19540).
5) Dephospho-CoA <=> CoA. ATP + Dephospho-CoA <=> ADP + CoA (R00130, EC 2.7.1.24). Catalysed by dephospho-CoA kinase: coaE (JHS3_00330).

## Biotin biosynthesis, pimeloyl-ACP/CoA => biotin (module M00123, complete in this genome)
1) Pimeloyl-[acyl-carrier protein] <=> 8-Amino-7-oxononanoate. Pimeloyl-[acyl-carrier protein] + L-Alanine <=> 8-Amino-7-oxononanoate + Acyl-carrier protein + CO2 (R10124, EC 2.3.1.47). Catalysed by 8-amino-7-oxononanoate synthase: bioF (JHS3_20140).
2) New starting compound: Pimeloyl-CoA <=> 8-Amino-7-oxononanoate. Pimeloyl-CoA + L-Alanine <=> 8-Amino-7-oxononanoate + CoA + CO2 (R03210, EC 2.3.1.47). Catalysed by 8-amino-7-oxononanoate synthase: bioF.
